Arginine and proline metabolism in Helicobacter pylori Hp P 3b
Subsystem of AGORA2 Helicobacter pylori Hp P 3b, a genome-scale metabolic model of Helicobacter pylori Hp P 3b, version 2.01. It holds 24 reactions and 32 genes.
Reactions are grouped by the subsystem they have in other AGORA2 strains.

- 1-Pyrroline-4-hydroxy-2-carboxylate + Water + proton ⇌ 2,5-Dioxopentanoate + Ammonium in the cytoplasm. 1-Pyrroline-4-hydroxy-2-carboxylate aminohydrolase (decyclizing) (EC 3.5.4.22), encoded by AYS51_RS07315.
- 5-Deoxyadenosine + Water → 5-deoxyribose + Adenine in the cytoplasm. 5-deoxyadenosine nuclosidase, no gene assigned.
- N(2)-acetyl-L-ornithine + Carbamoyl phosphate → N-Acetyl-L-citrulline + hydrogenphosphate in the cytoplasm. N-acetylornithine carbamoyltransferase (EC 2.1.3.9), encoded by WP_001239887.1 or AYS51_RS01735.
- S-Adenosyl-L-methionine + proton → S-Adenosylmethioninamine + Carbon dioxide in the cytoplasm. Adenosylmethionine Decarboxylase (EC 4.1.1.50), no gene assigned.
- 4-Guanidinobutanamide + Water → 4-Guanidinobutanoate + Ammonium in the cytoplasm. amidase (EC 3.5.1.4), encoded by AYS51_RS01440.
- 4-Aminobutanoate + L-arginine ⇌ 4-Guanidinobutanoate + Ornithine in the cytoplasm. L-Arginine:glycine amidinotransferase, encoded by WP_001155094.1 or AYS51_RS07270.
- 2-Oxoglutarate + Ornithine → L-Glutamate 5-semialdehyde + L-glutamate in the cytoplasm. ornithine transaminase (EC 2.6.1.13), no gene assigned.
- Water + 2-Phenylacetamide → Ammonium + phenylacetate in the cytoplasm. amidase (EC 3.5.1.4), encoded by AYS51_RS01440.
- Acetamide + Water → Acetate + Ammonium in the cytoplasm. amidase (EC 3.5.1.4), encoded by AYS51_RS01440.
- Acrylamide + Water → acrylate + Ammonium in the cytoplasm. amidase (EC 3.5.1.4), encoded by AYS51_RS01440.
- L-arginine + proton → agmatinium(2+) + Carbon dioxide in the cytoplasm. arginine decarboxylase (EC 4.1.1.19), encoded by WP_001158565.1 or AYS51_RS03765.
- agmatinium(2+) + Water → N-Carbamoylputrescine + Ammonium in the cytoplasm. Agmantine deiminase (EC 3.5.3.12), encoded by AYS51_RS00180 or WP_000827164.1.
- creatinine + Water + proton ⇌ N-Methylhydantoin + Ammonium in the cytoplasm. Creatinine iminohydrolase, encoded by AYS51_RS04285 or AYS51_RS04275 or WP_000825021.1.
- 2-Oxoglutarate + erythro-4-hydroxy-L-glutamate(1-) → 4-hydroxy-2-oxoglutarate(2-) + L-glutamate in the cytoplasm. L-Erythro-4-Hydroxyglutamate:2-Oxoglutarate Aminotransferase (EC 2.6.1.1), encoded by WP_001147091.1 or AYS51_RS03190.
- 4-hydroxy-2-oxoglutarate(2-) ⇌ glyoxylate + Pyruvate in the cytoplasm. 2-dehydro-3-deoxy-phosphogluconate aldolase (EC 4.1.2.14), encoded by (AYS51_RS03400 and AYS51_RS03400) or AYS51_RS03400.
- gamma-glutamyl-gamma-butyraldehyde + Water + Nicotinamide adenine dinucleotide phosphate ⇌ gamma-glutamyl-gamma aminobutyric acid + 2 proton + Nicotinamide adenine dinucleotide phosphate - reduced in the cytoplasm. gamma-glutamyl-gamma aminobutyric acid dehydrogenase (EC 1.2.1.-), encoded by WP_000860970.1 or AYS51_RS05780.
- gamma-glutamyl-gamma-butyraldehyde + Water + Nicotinamide adenine dinucleotide ⇌ gamma-glutamyl-gamma aminobutyric acid + 2 proton + Nicotinamide adenine dinucleotide - reduced in the cytoplasm. Gamma-glutamyl-gamma aminobutyric acid dehydrogenase, NAD (EC 1.2.1.-), encoded by AYS51_RS05780 or WP_000860970.1.
- ATP + Reduced glutathione + Spermidine → ADP + Glutathionylspermidine + proton + hydrogenphosphate in the cytoplasm. Glutathionylspermidine synthetase (EC 6.3.1.8), encoded by WP_001196098.1.
- 5-Methylthioadenosine + Water → 5-Methylthio-D-ribose + Adenine in the cytoplasm. methylthioadenosine nucleosidase (EC 3.2.2.16), no gene assigned.
- Nicotinamide adenine dinucleotide phosphate + L-proline ⇌ 1-Pyrroline-5-carboxylate + 2 proton + Nicotinamide adenine dinucleotide phosphate - reduced in the cytoplasm. L-ProlineNADP+ 5-oxidoreductase (EC 1.5.1.2), encoded by WP_000449234.1 or AYS51_RS05625.
- Nicotinamide adenine dinucleotide + L-proline → 1-Pyrroline-5-carboxylate + 2 proton + Nicotinamide adenine dinucleotide - reduced in the cytoplasm. L-ProlineNAD+ 5-Oxidoreductase (EC 1.5.1.2, 1.5.99.8), encoded by WP_000449234.1 or AYS51_RS05625.
- Flavin adenine dinucleotide oxidized + L-proline → 1-Pyrroline-5-carboxylate + Flavin adenine dinucleotide reduced + proton in the cytoplasm. Proline Dehydrogenase (EC 1.5.-.-, 1.5.99.8), encoded by AYS51_RS00210.
- trans-4-hydroxy-L-proline + Flavin adenine dinucleotide oxidized ⇌ L-1-Pyrroline-3-hydroxy-5-carboxylate + Flavin adenine dinucleotide reduced + proton in the cytoplasm. Proline dehydrogenase (trans-4-Hydroxy-L-proline) (EC 1.5.99.8), encoded by AYS51_RS00210.
- Water + 2 proton + Urea → Carbon dioxide + 2 Ammonium in the cytoplasm. urease (EC 3.5.1.5), encoded by (AYS51_RS00295 and AYS51_RS00300 and AYS51_RS00300) or ((WP_000583091.1 or AYS51_RS00285) and (AYS51_RS00275 or WP_000238762.1) and (WP_033597663.1 or AYS51_RS00280) and AYS51_RS00270) or AYS51_RS04060.